# De Novo Triacylglycerol Biosynthesis TG(i-24:0/i-24:0/13:0) (SMP0108177, PW109219)

Organism: Rattus norvegicus
Category: Metabolic

## Reactions
1. NADH + Dihydroxyacetone phosphate + Hydrogen Ion => NAD + Glycerol 3-phosphate; catalyst: Glycerol-3-phosphate dehydrogenase [NAD(+)], cytoplasmic (Gpd1l)
2. Isotetracosanoyl-CoA + Glycerol 3-phosphate => Coenzyme A + LPA(i-24:0/0:0); catalyst: Glycerol-3-phosphate acyltransferase 2, mitochondrial (Gpat2)
3. Transport: LPA(i-24:0/0:0) [Mitochondrial Outer Membrane] => LPA(i-24:0/0:0) [Endoplasmic Reticulum Membrane]
4. Isotetracosanoyl-CoA + LPA(i-24:0/0:0) => Coenzyme A + PA(i-24:0/i-24:0); catalyst: 1-acylglycerol-3-phosphate O-acyltransferase 1
5. Water + PA(i-24:0/i-24:0) => Phosphate + DG(i-24:0/i-24:0/0:0); catalyst: Lipin 2
6. Tridecanoyl-CoA + DG(i-24:0/i-24:0/0:0) => Coenzyme A + TG(i-24:0/i-24:0/13:0); catalyst: Diacylglycerol O-acyltransferase (Dgat1)

## Linked pathways
Glycolysis via Dihydroxyacetone phosphate

## Proteins
Glycerol-3-phosphate dehydrogenase [NAD(+)] (Gpd1l, D3ZAP9); Glycerol-3-phosphate acyltransferase 2, mitochondrial (Gpat2, D3ZI76); 1-acylglycerol-3-phosphate O-acyltransferase 1; Lipin 2; Diacylglycerol O-acyltransferase 1 (Dgat1, Q9ERM3)

## Metabolites
Coenzyme A; DG(i-24:0/i-24:0/0:0); Dihydroxyacetone phosphate; Glycerol 3-phosphate; Hydrogen Ion; Isotetracosanoyl-CoA; LPA(i-24:0/0:0); NAD; NADH; PA(i-24:0/i-24:0); Phosphate; TG(i-24:0/i-24:0/13:0); Tridecanoyl-CoA; Water

## Summary
A triglyceride (TG, triacylglycerol, TAG, or triacylglyceride) is an ester derived from glycerol and three fatty acids. Triglycerides are the main constituents of body fat in humans and other animals, as well as vegetable fat. They are also present in the blood to enable the bidirectional transference of adipose fat and blood glucose from the liver, and are a major component of human skin oils (Wikipedia). De novo biosynthesis of triglycerides is also known as the phosphatidic acid pathway, and it is mainly associated with the liver and adipose tissue. All membrane-localized enzymes are coloured dark green in the image. First, dihydroxyacetone phosphate (or glycerone phosphate) from glycolysis is used by the cytosolic enzyme glycerol-3-phosphate dehydrogenase [NAD(+)] to synthesize sn-glycerol 3-phosphate. Second, the mitochondrial outer membrane enzyme glycerol-3-phosphate acyltransferase esterifies an acyl-group to the sn-1 position of sn-glycerol 3-phosphate to form 1-acyl-sn-glycerol 3-phosphate (lysophosphatidic acid or LPA). The next three steps are localized to the endoplasmic reticulum membrane. The enzyme 1-acyl-sn-glycerol-3-phosphate acyltransferase converts LPA into phosphatidic acid (1,2-diacyl-sn-glycerol 3-phosphate) by esterifying an acyl-group to the sn-2 position of the glycerol backbone. Next, magnesium-dependent phosphatidate phosphatase catalyzes the conversion of phosphatidic acid into diacylglycerol. Last, the enzyme diacylglycerol O-acyltransferase synthesizes triacylglycerol from diacylglycerol and a fatty acyl-CoA.